Organism: Escherichia coli APEC O1
Category: Metabolite Pathway / Metabolic

## Summary
The sulfur metabolism pathway starts in three possible ways. The first is the uptake of sulfate through an active transport reaction via a sulfate transport system containing an ATP-binding protein which hydrolyses ATP. Sulfate is converted by the sulfate adenylyltransferase enzymatic complex to adenosine phosphosulfate through the addition of adenine from a molecule of ATP, along with one phosphate group. Adenosine phosphosulfate is further converted to phoaphoadenosine phosphosulfate through an ATP hydrolysis and dehydrogenation reaction by the adenylyl-sulfate kinase. Phoaphoadenosine phosphosulfate is finally dehydrogenated and converted to sulfite by phosphoadenosine phosphosulfate reductase. This reaction requires magnesium, and adenosine 3',5'-diphosphate is the bi-product. A thioredoxin is also oxidized. Sulfite can also be produced from the dehydrogenation of cyanide along with the conversion of thiosulfate to thiocyanate by the thiosulfate sulfurtransferase enzymatic complex. Sulfite next undergoes a series of reactions that lead to the production of pyruvic acid, which is a precursor for pathways such as gluconeogenesis. The first reaction in this series is the conversion of sulfite to hydrogen sulfide through hygrogenation and the deoxygenation of sulfite to form a water molecule. The reaction is catalyzed by the sulfite reductase [NADPH] flavoprotein alpha and beta components. Siroheme, 4Fe-4S, flavin mononucleotide, and FAD function as cofactors or prosthetic groups. Hydrogen sulfide next undergoes dehydrogenation in a reversible reaction to form L-Cysteine and acetic acid, via the cysteine synthase complex and the coenzyme pyridoxal 5'-phosphate. L-Cysteine is dehydrogenated and converted to 2-aminoacrylic acid (a bronsted acid) and hydrogen sulfide(which may be reused) by a larger enzymatic complex composed of cysteine synthase A/B, protein malY, cystathionine-β-lyase, and tryptophanase, along with the coenzyme pyridoxal 5'-phosphate. 2-aminoacrylic acid isomerizes to 2-iminopropanoate, which along with a water molecule and a hydrogen ion is lastly converted to pyruvic acid and ammonium in a spontaneous fashion. The second possible initial starting point for sulfur metabolism is the import of taurine(an alternate sulfur source) into the cytoplasm via the taurine ABC transporter complex. Taurine, oxoglutaric acid, and oxygen are converted to sulfite by the alpha-ketoglutarate-dependent taurine dioxygenase. Carbon dioxide, succinic acid, and aminoacetaldehyde are bi-products of this reaction. Sulfite next enters pyruvic acid synthesis as already described. The third variant of sulfur metabolism starts with the import of an alkyl sulfate, in this case 1-butanesulfonate, into the cytoplasm via an aliphatic sulfonate ABC transporter complex which hydrolyses ATP. 1-butanesulfonate is dehydrogenated and along with oxygen is converted to sulfite and betaine aldehyde by the FMNH2-dependent alkanesulfonate monooxygenase enzyme. Water and flavin mononucleotide(which is used in a subsequent reaction as a prosthetic group) are also produced. Sulfite is next converted to pyruvic acid by the process already described.

## References
PMID 2185135, PMID 1316900, PMID 9278503, PMID 16738553, PMID 1332767, PMID 8955387, PMID 3045764, PMID 1712397, PMID 9097039, PMID 14672665, PMID 7982894, PMID 9205837

Pathway: Sulfur Metabolism (Isethionate) (SMP0440728)